Propanoate metabolism in Runella slithyformis (strain ATCC 29530 / DSM 19594 / LMG 11500 / NCIMB 11436 / LSU 4)
Subsystem of Path2Models BMID000000140571, a genome-scale metabolic model of Runella slithyformis (strain ATCC 29530 / DSM 19594 / LMG 11500 / NCIMB 11436 / LSU 4). It holds 16 reactions and 21 genes.
The model assigns no subsystems; reactions are grouped by the KEGG pathway of their KEGG reaction, so a group may be only a fragment of its pathway. Arrows are two-way because the pipeline did not curate directions.

1. Acetyl-CoA:acetyl-CoA C-acetyltransferase (MNXR341_i), EC 2.3.1.16, 2.3.1.9
   CoA + acetoacetyl-CoA(4-) <=> 2 acetyl-CoA(4-)  (intracellular)
   Genes: Runsl_5518
   KEGG R00238

2. Acetyl-CoA:carbon-dioxide ligase (ADP-forming) (MNXR358_i), EC 6.4.1.2
   H(+) + malonyl-CoA(5-) + ADP + phosphate <=> acetyl-CoA(4-) + ATP + bicarbonate  (intracellular)
   Genes: Runsl_1775 or Runsl_2684 or Runsl_2685 or Runsl_4553
   KEGG R00742

3. Propanoyl-CoA:carbon-dioxide ligase (ADP-forming) (MNXR4384_i), EC 6.4.1.3
   H(+) + (S)-methylmalonyl-CoA(5-) + ADP + phosphate <=> ATP + bicarbonate + propionyl-CoA(4-)  (intracellular)
   Genes: Runsl_1663 or Runsl_3164
   KEGG R01859

4. Propionyladenylate:CoA propionyltransferase (MNXR5630_i), EC 6.2.1.1, 6.2.1.17
   H(+) + AMP + propionyl-CoA(4-) <=> CoA + propanoyl-AMP(1-)  (intracellular)
   Genes: Runsl_2676
   KEGG R00926

5. ATP:propanoate adenylyltransferase (MNXR5887_i), EC 2.8.3.1, 6.2.1.1, 6.2.1.17
   H(+) + ATP + propionate <=> diphosphate(3-) + propanoyl-AMP(1-)  (intracellular)
   Genes: Runsl_2676
   KEGG R01354

6. 3-Hydroxypropionyl-CoA hydro-lyase (MNXR4458_i), EC 4.2.1.116, 4.2.1.17
   H2O + acryloyl-CoA(4-) <=> 3-hydroxypropanoyl-CoA(4-)  (intracellular)
   Genes: Runsl_4321 or Runsl_5517
   KEGG R03045

7. beta-alanine:2-oxoglutarate aminotransferase (MNXR32735_i), EC 2.6.1.19, 2.6.1.55
   3-oxopropanoate + L-glutamate <=> beta-alanine zwitterion + 2-oxoglutarate  (intracellular)
   Genes: Runsl_5496
   KEGG R00908

8. L-Alanine:3-oxopropanoate aminotransferase (MNXR738_i), EC 2.6.1.18
   3-oxopropanoate + L-alanine zwitterion <=> beta-alanine zwitterion + pyruvate  (intracellular)
   Genes: Runsl_5496
   KEGG R00907

9. glycerone-phosphate phosphate-lyase (methylglyoxal-forming) (MNXR3520_i), EC 4.2.3.3
   methylglyoxal + phosphate <=> glycerone phosphate  (intracellular)
   Genes: Runsl_2526 or MetaCyc_GHKZ_2548_MONOMER
   KEGG R01016

10. 1-aminocyclopropane-1-carboxylate aminohydrolase (isomerizing) (MNXR8529_i), EC 3.5.99.7
   NH4(+) + 2-oxobutanoate <=> 1-aminocyclopropanecarboxylic acid zwitterion + H2O  (intracellular)
   Genes: Runsl_4565
   KEGG R00997

11. ATP:propanoate phosphotransferase (MNXR4375_i), EC 2.7.2.1, 2.7.2.15
   ATP + propionate <=> propanoyl phosphate + ADP  (intracellular)
   KEGG R01353

12. Propane-1,3-diol:NAD+ 1-oxidoreductase (MNXR15038_i), EC 1.1.1.1, 1.1.1.202
   H(+) + NADH(2-) + propanal <=> propan-1-ol + NAD(+)  (intracellular)
   Genes: MetaCyc_GHKZ_4875_MONOMER
   KEGG R02377

13. Succinate:CoA ligase (ADP-forming) (MNXR4958_i), EC 6.2.1.4, 6.2.1.5
   ADP + phosphate + succinyl-CoA(5-) <=> CoA + succinate(2-) + ATP  (intracellular)
   Genes: Runsl_3514 or Runsl_4147
   KEGG R00405

14. Succinate:CoA ligase (GDP-forming) (MNXR55927_i), EC 6.2.1.4
   H(+) + CoA + succinate(2-) + GTP <=> GDP(2-) + phosphate + succinyl-CoA(5-)  (intracellular)
   Genes: Runsl_3514 or Runsl_4147
   KEGG R00432

15. (R)-Methylmalonyl-CoA CoA-carbonylmutase (MNXR3604_i), EC 5.4.99.2
   succinyl-CoA(5-) <=> (R)-methylmalonyl-CoA(5-)  (intracellular)
   Genes: Runsl_3876 or Runsl_5646 or Runsl_5647
   KEGG R00833

16. Methylmalonyl-CoA epimerase (MNXR3601_i), EC 5.1.99.1
   (R)-methylmalonyl-CoA(5-) <=> (S)-methylmalonyl-CoA(5-)  (intracellular)
   Genes: Runsl_5441
   KEGG R02765